EMBL GEMs Prevotella nanceiensis DSM 19126 JCM 15639: Tyrosine, Tryptophan, and Phenylalanine Metabolism
Organism: Prevotella nanceiensis DSM 19126 JCM 15639
20 reactions and 18 genes.
The model file names no subsystems; reactions are grouped by the subsystem or pathway that their identifiers have in BiGG, VMH, KEGG or MetaCyc, so a group may be only a fragment of its pathway.

1. 3-deoxy-D-arabino-heptulosonate 7-phosphate synthetase (DDPA), EC 2.5.1.54
   D-Erythrose 4-phosphate + H2O + Phosphoenolpyruvate -> 2-Dehydro-3-deoxy-D-arabino-heptonate 7-phosphate + Phosphate  (cytosol)
   Genes: A3GM_RS0110085 [WP_018363249_1]

2. 3-dehydroquinate synthase (DHQS), EC 4.2.3.4
   2-Dehydro-3-deoxy-D-arabino-heptonate 7-phosphate -> 3-Dehydroquinate + Phosphate  (cytosol)
   Genes: A3GM_RS0105845 [WP_018362461_1] or aroB [WP_018362720_1]

3. 3-dehydroquinate dehydratase, irreversible (DHQTi), EC 4.2.1.10
   3-Dehydroquinate -> 3-Dehydroshikimate + H2O  (cytosol)
   Genes: aroQ [WP_018362095_1]

4. Shikimate dehydrogenase (SHK3Dr), EC 1.1.1.282
   3-Dehydroshikimate + H+ + NADPH <-> NADP+ + Shikimate  (cytosol)
   Genes: A3GM_RS0100750 [WP_018361478_1]

5. Shikimate kinase (SHKK), EC 2.7.1.71
   ATP + Shikimate -> ADP + H+ + Shikimate 5-phosphate  (cytosol)
   Genes: A3GM_RS0105845 [WP_018362461_1]

6. 3-phosphoshikimate 1-carboxyvinyltransferase (PSCVT), EC 2.5.1.19
   Phosphoenolpyruvate + Shikimate 5-phosphate <-> 5-O-(1-Carboxyvinyl)-3-phosphoshikimate + Phosphate  (cytosol)
   Genes: A3GM_RS0108250 [WP_018362908_1]

7. Chorismate synthase (CHORS), EC 4.2.3.5
   5-O-(1-Carboxyvinyl)-3-phosphoshikimate -> Chorismate + Phosphate  (cytosol)
   Genes: aroC [WP_018362511_1]

8. Anthranilate synthase (ANS), EC 4.1.3.27
   Chorismate + L-Glutamine -> Anthranilate + L-Glutamate + H+ + Pyruvate  (cytosol)
   Genes: A3GM_RS0102110 [WP_018361734_1] or A3GM_RS0103690 [WP_018362043_1] or A3GM_RS0104090 [WP_018362120_1]

9. Anthranilate phosphoribosyltransferase (ANPRT), EC 2.4.2.18
   Anthranilate + 5-Phospho-alpha-D-ribose 1-diphosphate -> Diphosphate + N-(5-Phospho-D-ribosyl)anthranilate  (cytosol)

10. Phosphoribosylanthranilate isomerase (irreversible) (PRAIi), EC 5.3.1.24
   N-(5-Phospho-D-ribosyl)anthranilate -> 1-(2-Carboxyphenylamino)-1-deoxy-D-ribulose 5-phosphate  (cytosol)
   Genes: A3GM_RS0102115 [WP_018361735_1]

11. Indole-3-glycerol-phosphate synthase (IGPS), EC 4.1.1.48
   1-(2-Carboxyphenylamino)-1-deoxy-D-ribulose 5-phosphate + H+ -> C'-(3-Indolyl)-glycerol 3-phosphate + CO2 + H2O  (cytosol)
   Genes: A3GM_RS0102110 [WP_018361734_1] or A3GM_RS0102115 [WP_018361735_1]

12. Tryptophan synthase (indoleglycerol phosphate) (TRPS1), EC 4.2.1.20
   C'-(3-Indolyl)-glycerol 3-phosphate + L-Serine -> Glyceraldehyde 3-phosphate + H2O + L-Tryptophan  (cytosol)

13. Tryptophanase (L-tryptophan) (TRPAS2), EC 4.1.99.1
   H2O + L-Tryptophan <-> Indole + Ammonium + Pyruvate  (cytosol)

14. Tryptophan synthase (indole) (TRPS2), EC 4.2.1.20
   Indole + L-Serine -> H2O + L-Tryptophan  (cytosol)
   Genes: A3GM_RS0107010 [WP_018362679_1]

15. Phenylalanine transaminase (PHETA1), EC 2.6.1.9
   2-Oxoglutarate + L-Phenylalanine <-> L-Glutamate + Phenylpyruvate  (cytosol)
   Genes: A3GM_RS0103775 [WP_018362059_1] or A3GM_RS0108095 [WP_018362881_1]

16. Tyrosine transaminase (TYRTA), EC 2.6.1.1, 2.6.1.5, 2.6.1.57
   2-Oxoglutarate + L-Tyrosine <-> 3-(4-Hydroxyphenyl)pyruvate + L-Glutamate  (cytosol)
   Genes: A3GM_RS0103775 [WP_018362059_1] or A3GM_RS0108095 [WP_018362881_1]

17. Indolepyruvate ferredoxin oxidoreductase (hydroxyphenylpyvurate) (IOR3b)
   3-(4-Hydroxyphenyl)pyruvate + CoA + Ferredoxin (oxidized form 4:2) <-> CO2 + H+ + 4 Hydroxyphenylacetyl CoA C29H42N7O18P3S + Ferredoxin (reduced form 4:2)  (cytosol)
   Genes: A3GM_RS0100950 [WP_018361508_1] and A3GM_RS0100955 [WP_018361509_1] and A3GM_RS0100960 [WP_018361510_1] and A3GM_RS0100965 [WP_018361511_1]

18. Indolepyruvate ferredoxin oxidoreductase (phenylpyvurate) (IOR2b)
   CoA + Phenylpyruvate + Ferredoxin (oxidized form 4:2) <-> CO2 + H+ + Phenylacetyl-CoA + Ferredoxin (reduced form 4:2)  (cytosol)
   Genes: A3GM_RS0100950 [WP_018361508_1] and A3GM_RS0100955 [WP_018361509_1] and A3GM_RS0100960 [WP_018361510_1] and A3GM_RS0100965 [WP_018361511_1]

19. Chorismate mutase (CHORM), EC 5.4.99.5
   Chorismate -> Prephenate  (cytosol)
   Genes: A3GM_RS0110085 [WP_018363249_1]

20. Prephenate dehydratase (PPNDH), EC 4.2.1.91
   H+ + Prephenate -> CO2 + H2O + Phenylpyruvate  (cytosol)

Genes: A3GM_RS0102110, A3GM_RS0103690, A3GM_RS0104090, A3GM_RS0110085, aroC, A3GM_RS0105845, aroB, aroQ, A3GM_RS0102115, A3GM_RS0100950, A3GM_RS0100955, A3GM_RS0100960, A3GM_RS0100965, A3GM_RS0103775, A3GM_RS0108095, A3GM_RS0108250, A3GM_RS0100750, A3GM_RS0107010